One subsystem of Path2Models BMID000000142711, a genome-scale metabolic model of Lactococcus lactis subsp. cremoris A76: 24 reactions and 25 genes.
The model assigns no subsystems; reactions are grouped by the KEGG pathway of their KEGG reaction, so a group may be only a fragment of its pathway. Arrows are two-way because the pipeline did not curate directions.

reaction | equation | compartment | EC | gene rule | PMID
10-Formyltetrahydrofolate:L-methionyl-tRNA N-formyltransferase | (6S)-5,6,7,8-tetrahydrofolate + N-formylmethionyl-tRNA(fMet) <-> 10-formyltetrahydrofolate(2-) + Met-tRNA(Met) | intracellular | 2.1.2.9 | llh_10905 | -
L-Methionine:tRNAMet ligase (AMP-forming) | H(+) + diphosphate(3-) + AMP + Met-tRNA(Met) <-> ATP + L-methionine zwitterion + tRNA(Met) | intracellular | 6.1.1.10 | llh_8850 | -
L-Cysteine:tRNA(Cys) ligase (AMP-forming) | H(+) + ATP + L-cysteine zwitterion + tRNA(Cys) <-> diphosphate(3-) + AMP + L-cysteinyl-tRNA(Cys) | intracellular | 6.1.1.16 | llh_2835 | -
L-Isoleucine:tRNA(Ile) ligase (AMP-forming) | H(+) + diphosphate(3-) + AMP + L-isoleucyl-tRNA(Ile) <-> L-isoleucine zwitterion + ATP + tRNA(Ile) | intracellular | 6.1.1.5 | llh_2760 | -
L-Asparagine:tRNA(Asn) ligase (AMP-forming) | H(+) + diphosphate(3-) + AMP + Asn-tRNA(Asn) <-> L-asparagine zwitterion + ATP + tRNA(Asn) | intracellular | 6.1.1.22 | llh_2950 | -
L-Histidine:tRNA(His) ligase (AMP-forming) | H(+) + diphosphate(3-) + AMP + L-histidyl-tRNA(His) <-> L-histidine zwitterion + ATP + tRNA(His) | intracellular | 6.1.1.21 | llh_11265 | -
L-Phenylalanine:tRNA(Ala) ligase (AMP-forming) | H(+) + diphosphate(3-) + AMP + L-phenylalanyl-tRNA(Phe) <-> ATP + tRNA(Phe) + L-phenylalanine | intracellular | 6.1.1.20 | llh_11120 or llh_11125 | -
L-Arginine:tRNA(Arg) ligase (AMP-forming) | 2 H(+) + diphosphate(3-) + AMP + Arg-tRNA(Arg) <-> ATP + L-argininium(1+) + tRNA(Arg) | intracellular | 6.1.1.19 | llh_11760 | -
glycine:tRNA(Gly) ligase (AMP-forming) | H(+) + diphosphate(3-) + AMP + glycyl-tRNA(Gly) <-> glycine + ATP + tRNA(Gly) | intracellular | 6.1.1.14 | llh_6010 or llh_6015 | -
L-Aspartate:tRNA(Asp) ligase (AMP-forming) | ATP + L-aspartate(1-) + tRNA(Asp) <-> diphosphate(3-) + AMP + L-aspartyl-tRNA(Asn) | intracellular | 6.1.1.12, 6.1.1.23 | llh_11255 | -
Asp-tRNA(Asn):L-glutamine amido-ligase (ADP-forming) | H2O + ATP + L-glutamine zwitterion + L-aspartyl-tRNA(Asn) <-> 2 H(+) + ADP + L-glutamate + Asn-tRNA(Asn) + phosphate | intracellular | 6.3.5.6 | llh_1040 or llh_1045 or llh_1050 | -
Glu-tRNA(Gln):L-glutamine amido-ligase(ADP-forming) | H2O + ATP + L-glutamine zwitterion + L-glutamyl-tRNA(Glu) <-> 2 H(+) + ADP + L-glutamate + Gln-tRNA(Gln) + phosphate | intracellular | 6.3.5.7 | llh_1040 or llh_1045 or llh_1050 | -
L-Glutamate:tRNA(Gln) ligase (AMP-forming) | H(+) + ATP + tRNA(Gln) + L-glutamate <-> diphosphate(3-) + AMP + L-glutamyl-tRNA(Glu) | intracellular | 6.1.1.24 | llh_11935 | -
L-glutamate:tRNA(Glu) ligase (AMP-forming) | ATP + L-glutamate + tRNA(Glu) <-> diphosphate(3-) + AMP + L-glutamyl-tRNA(Glu) | intracellular | 6.1.1.17, 6.1.1.24 | llh_11935 | -
L-Serine:tRNA(Ser) ligase (AMP-forming) | H(+) + diphosphate(3-) + AMP + L-seryl-tRNA(Ser) <-> ATP + L-serine + tRNA(Ser) | intracellular | 6.1.1.11 | llh_3930 | -
L-serine:tRNASec ligase (AMP-forming) | H(+) + ATP + L-serine + tRNA(Sec) <-> diphosphate(3-) + AMP + L-seryl-tRNA(Sec) | intracellular | 6.1.1.11 | llh_3930 | -
L-Valine:tRNAVal ligase (AMP-forming) | H(+) + diphosphate(3-) + AMP + L-valyl-tRNA(Val) <-> L-valine zwitterion + ATP + tRNA(Val) | intracellular | 6.1.1.9 | llh_12605 | -
L-Alanine:tRNA(Ala) ligase (AMP-forming) | H(+) + diphosphate(3-) + AMP + Ala-tRNA(Ala) <-> ATP + L-alanine zwitterion + tRNA(Ala) | intracellular | 6.1.1.7 | llh_3840 | -
L-Lysine:tRNALys ligase (AMP-forming) | H(+) + ATP + L-lysinium(1+) + MNXM95609 <-> diphosphate(3-) + AMP + L-lysyl-tRNA(Lys) | intracellular | 6.1.1.6 | llh_2165 | -
L-Leucine:tRNA(Leu) ligase (AMP-forming) | H(+) + diphosphate(3-) + AMP + Leu-tRNA(Leu) <-> L-leucine zwitterion + ATP + tRNA(Leu) | intracellular | 6.1.1.4 | llh_8685 | -
L-Threonine:tRNA(Thr) ligase (AMP-forming) | H(+) + diphosphate(3-) + AMP + L-threonyl-tRNA(Thr) <-> L-threonine zwitterion + ATP + tRNA(Thr) | intracellular | 6.1.1.3 | llh_11000 | -
L-Tryptophan -tRNA(Trp) ligase (AMP-forming) | H(+) + diphosphate(3-) + AMP + L-tryptophyl-tRNA(Trp) <-> ATP + tRNA(Trp) + L-tryptophan zwitterion | intracellular | 6.1.1.2 | llh_0265 | -
L-Tyrosine:tRNA(Tyr) ligase (AMP-forming) | H(+) + diphosphate(3-) + AMP + L-tyrosyl-tRNA(Tyr) <-> ATP + L-tyrosine zwitterion + tRNA(Tyr) | intracellular | 6.1.1.1 | llh_2250 | -
L-proline:tRNA(Pro) ligase (AMP-forming) | H(+) + diphosphate(3-) + AMP + L-prolyl-tRNA(Pro) <-> L-proline + ATP + tRNA(Pro) | intracellular | 6.1.1.15 | llh_12360 | -

Subsystem: Aminoacyl-tRNA biosynthesis